Pentose phosphate pathway in Ligilactobacillus equi DPC 6820
Subsystem of Lactobacillus equi DPC 6820 (Tjmoutinho/Lactobacillus), a genome-scale metabolic model of Ligilactobacillus equi DPC 6820. It holds 13 reactions and 15 genes.
The model file names no subsystems; reactions are grouped by the subsystem or pathway that their identifiers have in BiGG, VMH, KEGG or MetaCyc, so a group may be only a fragment of its pathway.

reaction | equation | compartment | EC | gene rule | PMID
ATP:D-ribose 5-phosphotransferase | ATP + D-Ribose ⇌ ADP + H+ + ribose-5-phosphate | cytosol | 2.7.1.15 | 1392007_._3_._peg_._1171 | -
ATP:D-ribose-5-phosphate diphosphotransferase | ATP + ribose-5-phosphate ⇌ AMP + H+ + PRPP | cytosol | 2.7.6.1 | 1392007_._3_._peg_._1211 or 1392007_._3_._peg_._1809 | -
D-Ribose 1,5-phosphomutase | Ribose 1-phosphate ⇌ ribose-5-phosphate | cytosol | 5.4.2.2, 5.4.2.7 | 1392007_._3_._peg_._1703 | -
ATP:2-dehydro-3-deoxy-D-gluconate 6-phosphotransferase | ATP + 2-keto-3-deoxygluconate ⇌ ADP + H+ + 2-Keto-3-deoxy-6-phosphogluconate | cytosol | 2.7.1.178, 2.7.1.45 | 1392007_._3_._peg_._1892 | -
ATP:(R)-glycerate 2-phosphotransferase | ATP + Glycerate ⇌ ADP + H+ + 2-Phospho-D-glycerate | cytosol | 2.7.1.-, 2.7.1.165, 2.7.1.31 | 1392007_._3_._peg_._419 | -
Deoxyribokinase | ADP + H+ + deoxyribose-5-phosphate ⇌ ATP + Thyminose | cytosol | 2.7.1.15 | 1392007_._3_._peg_._1171 | -
beta-D-Glucose-6-phosphate:NADP+ 1-oxoreductase | NADP + beta-D-Glucose 6-phosphate ⇌ NADPH + H+ + 6-phospho-D-glucono-1-5-lactone | cytosol | 1.1.1.49 | 1392007_._3_._peg_._1561 | -
6-Phospho-D-glucono-1,5-lactone lactonohydrolase | H2O + 6-phospho-D-glucono-1-5-lactone → H+ + 6-Phospho-D-gluconate | cytosol | 3.1.1.31 | 1392007_._3_._peg_._1612 | -
6-Phospho-D-gluconate:NADP+ 2-oxidoreductase (decarboxylating) | NADP + 6-Phospho-D-gluconate → NADPH + CO2 + D-Ribulose5-phosphate | cytosol | 1.1.1.351, 1.1.1.44 | 1392007_._3_._peg_._282 | -
D-Ribulose-5-phosphate 3-epimerase | D-Ribulose5-phosphate ⇌ D-Xylulose5-phosphate | cytosol | 5.1.3.1 | (1392007_._3_._peg_._1851 or 1392007_._3_._peg_._1933) or (1392007_._3_._peg_._1692 or 1392007_._3_._peg_._545) | -
D-Xylulose 5-phosphate D-glyceraldehyde-3-phosphate-lyase (adding phosphate; acetyl-phosphate-forming) | Phosphate + D-Xylulose5-phosphate → H2O + Glyceraldehyde3-phosphate + Acetylphosphate | cytosol | 4.1.2.22, 4.1.2.9 | 1392007_._3_._peg_._1093 or 1392007_._3_._peg_._1913 | -
Sedoheptulose-7-phosphate:D-glyceraldehyde-3-phosphate glycolaldehyde transferase | Glyceraldehyde3-phosphate + Sedoheptulose7-phosphate → ribose-5-phosphate + D-Xylulose5-phosphate | cytosol | 2.2.1.1 | - | -
D-ribose-5-phosphate aldose-ketose-isomerase | D-Ribulose5-phosphate → ribose-5-phosphate | cytosol | 5.3.1.6 | - | -